ModelinRefCondition_fadh2_c (bgoli/cbmpy-dev): Reactions with no subsystem
Organism: an organism or community that the file does not name
47 reactions.

1. BiomassLipid
   0.13211 Digalactosyl-diacylglycerol(n-C16) + 0.009757 Digalactosyl-diacylglycerol(n-C16_1) + 0.00226 Digalactosyl-diacylglycerol(n-C18_0) + 0.002953 Digalactosyl-diacylglycerol(n-C18_1) + 0.002953 Digalactosyl-diacylglycerol(n-C18_1) + 0.033727 Digalactosyl-diacylglycerol(n-C18_2) + 0.073361 Digalactosyl-diacylglycerol(n-C18_3) + 0.000963 Digalactosyl-diacylglycerol(n-C18_3) + 0.00398 Digalactosyl-diacylglycerol(n-C18_4) + 0.192938 1,2-Diacyl-3-beta-D-galactosyl-sn-glycerol (n-C16) + 0.01123 1,2-Diacyl-3-beta-D-galactosyl-sn-glycerol (n-C16_1) + 0.000497 1,2-Diacyl-3-beta-D-galactosyl-sn-glycerol (n-C18_0) + 0.004602 1,2-Diacyl-3-beta-D-galactosyl-sn-glycerol (n-C18_1) + 0.004602 1,2-Diacyl-3-beta-D-galactosyl-sn-glycerol (n-C18_1) + 0.061434 1,2-Diacyl-3-beta-D-galactosyl-sn-glycerol (n-C18_2) + 0.091587 1,2-Diacyl-3-beta-D-galactosyl-sn-glycerol (n-C18_3) + 0.00046 1,2-Diacyl-3-beta-D-galactosyl-sn-glycerol (n-C18_3) + 0.002761 1,2-Diacyl-3-beta-D-galactosyl-sn-glycerol (n-C18_4) + 0.05087 Phosphatidylglycerol (dihexadecanoyl, n-C16_0) + 0.000867 Phosphatidylglycerol (dihexadec-9-enoyl, n-C16_1) + 0.001744 Phosphatidylglycerol (dioctadecanoyl, n-C18_0) + 0.003246 Phosphatidylglycerol (dioctadec-9-enoyl, n-C18_1) + 0.003246 Phosphatidylglycerol (dioctadec-enoyl, n-C18_1) + 0.032967 Phosphatidylglycerol (dioctadec-9-12-dienoyl, n-C18_2) + 6e-06 Phosphatidylglycerol (dioctadec-6-9-12-trienoyl, n-C18_3) + 0.008236 Phosphatidylglycerol (dioctadec-9-12-15-trienoyl, n-C18_3) + 6e-06 Phosphatidylglycerol (dioctadec-6-9-12-15-tetraenoyl, n-C18_4) + 0.151958 Sulfoquinovosyldiacylglycerol (n-C16_0) + 0.017555 Sulfoquinovosyldiacylglycerol (n-C16_1) + 0.003336 Sulfoquinovosyldiacylglycerol (n-C18_0) + 0.01952 Sulfoquinovosyldiacylglycerol (n-C18_1) + 0.01952 Sulfoquinovosyldiacylglycerol (n-C18_1) + 0.051887 Sulfoquinovosyldiacylglycerol (n-C18_2) + 0.001606 Sulfoquinovosyldiacylglycerol (n-C18_3) + 0.002224 Sulfoquinovosyldiacylglycerol (n-C18_3) + 6e-06 Sulfoquinovosyldiacylglycerol (n-C18_4) => Biomass Lipid  (cytosol)

2. BiomassMixo
   4.60008 Biomass Protein [cytosol] + 0.100827 Biomass DNA [cytosol] + 0.530238 Biomass RNA [cytosol] + 0.025228 Biomass Peptidoglycan [periplasm] + 0.025228 Biomass LPS [cytosol] + 0.157195 Biomass Lipid [cytosol] + 0.0684302 Biomass Soluble Pool [cytosol] + 0.232742 Biomass Ion [cytosol] + 0.0109472 Biomass Pigment [cytosol] + 16.8801 ATP [cytosol] + 12.28 H2O [cytosol] => 16.8801 ADP [cytosol] + 16.8801 H+ [cytosol] + 16.8725 Phosphate [cytosol]

3. BiomassHetero
   4.60008 Biomass Protein [cytosol] + 0.100827 Biomass DNA [cytosol] + 0.530238 Biomass RNA [cytosol] + 0.025228 Biomass Peptidoglycan [periplasm] + 0.025228 Biomass LPS [cytosol] + 0.157195 Biomass Lipid [cytosol] + 0.0684302 Biomass Soluble Pool [cytosol] + 0.232742 Biomass Ion [cytosol] + 0.0109472 Biomass Pigment [cytosol] + 17.7001 ATP [cytosol] + 13.1 H2O [cytosol] => 17.7001 ADP [cytosol] + 17.7001 H+ [cytosol] + 17.6925 Phosphate [cytosol]

4. BiomassAuto
   4.60008 Biomass Protein [cytosol] + 0.100827 Biomass DNA [cytosol] + 0.530238 Biomass RNA [cytosol] + 0.025228 Biomass Peptidoglycan [periplasm] + 0.025228 Biomass LPS [cytosol] + 0.157195 Biomass Lipid [cytosol] + 0.0684302 Biomass Soluble Pool [cytosol] + 0.232742 Biomass Ion [cytosol] + 0.0109472 Biomass Pigment [cytosol] + 0.21031 Biomass Glycogen [cytosol] + 31.8401 ATP [cytosol] + 27.24 H2O [cytosol] => 31.8401 ADP [cytosol] + 31.8401 H+ [cytosol] + 31.8325 Phosphate [cytosol]

5. BiomassGlycogen
   Glycogen => Biomass Glycogen  (cytosol)

6. DNA (cytosine-5-)-methyltransferase (DNAMT_syn)
   S-Adenosyl-L-methionine + DNA => H+ + S-Adenosyl-L-homocysteine + DNA 5-methylcytosine  (cytosol)

7. hydroxypyruvate reductase (NADH) (HPYRR2_syn)
   H+ + NADH + Hydroxypyruvate => NAD+ + (R)-Glycerate  (cytosol)

8. aldehyde dehydrogenase (acetaldehyde, NAD) (ALDD2xr)
   NAD+ + H2O + Acetaldehyde <=> 2 H+ + NADH + Acetate  (cytosol)

9. ornithine transacetylase reversible (ORNTACr)
   L-Glutamate + N2-Acetyl-L-ornithine <=> N-Acetyl-L-glutamate + Ornithine  (cytosol)

10. MNXR6118
   dTDPglucose <=> dTDPgalactose  (cytosol)

11. MNXR33817
   CTP + D-Glucose 1-phosphate + H+ => CDPglucose + Diphosphate  (cytosol)

12. acetohydroxy acid isomeroreductase (KARA1i)
   H+ + NADPH + (S)-2-Acetolactate => NADP+ + (R)-2,3-Dihydroxy-3-methylbutanoate  (cytosol)

13. acetyl-CoA carboxylase, reversible reaction (ACCOACr)
   ATP + Acetyl-CoA + Bicarbonate <=> ADP + H+ + Malonyl-CoA + Phosphate  (cytosol)

14. BiomassSolubleP
   0.309673 Chlorophyll a + 0.0032588 5-Methyltetrahydrofolate + 0.000782257 Undecaprenyl diphosphate + 0.0985574 Spermidine + 0.0240303 Phylloquinone + 0.00143602 Succinyl-CoA + 0.00326318 5,10-Methylenetetrahydrofolate + 0.0032588 Reduced glutathione + 0.0032588 Heme O + 0.0032588 Heme A + 0.00326362 Protoheme + 0.00326318 FAD + 0.0032588 S-Adenosyl-L-methionine + 0.000652738 NADH + 0.0261098 NAD+ + 0.0048955 NADPH + 0.00163188 NADP+ + 0.00407715 Acetyl-CoA + 0.000456918 Malonyl-CoA + 0.00244775 CoA + 0.00326362 Riboflavin + 0.0032588 Adenosylcobalamin + 0.486189 Putrescine + 0.0032588 10-Formyltetrahydrofolate + 0.00326362 5,6,7,8-Tetrahydrofolate + 0.0032588 chorismate => Biomass Soluble Pool  (cytosol)

15. B-ketotiolase (BKTIO_syn)
   2 Acetyl-CoA => Acetoacetyl-CoA + CoA  (cytosol)

16. thiamine-phosphate kinase (TMPKr)
   ATP + Thiamin monophosphate <=> ADP + Thiamine diphosphate  (cytosol)

17. MNXR7081
   5-Guanidino-2-oxopentanoate => 4-Guanidinobutanal + CO2  (cytosol)

18. 1-(5-phosphoribosyl)-5-[(5-phosphoribosylamino)methylideneamino)imidazole-4-carboxamide isomerase (irreversible) (PRMICIi)
   1-(5-Phosphoribosyl)-5-[(5-phosphoribosylamino)methylideneamino]imidazole-4-carboxamide => 5-[(5-phospho-1-deoxyribulos-1-ylamino)methylideneamino]-1-(5-phosphoribosyl)imidazole-4-carboxamide  (cytosol)

19. ferredoxin_thioredoxin reductase (FTR), EC 1.8.7.2
   2 H+ + 2 Reduced ferredoxin + Oxidized thioredoxin => 2 Oxidized ferredoxin + Reduced thioredoxin  (cytosol)

20. 23BDD
   R-Acetoin + NADPH + H+ <=> NADP+ + butane-2,3-diol  (cytosol)

21. ketol-acid reductoisomerase (2-Aceto-2-hydroxybutanoate) (KARA2i)
   H+ + NADPH + (S)-2-Aceto-2-hydroxybutanoate => NADP+ + (R)-2,3-Dihydroxy-3-methylpentanoate  (cytosol)

22. MNXR15637
   5,10-Methenyltetrahydrofolate + N1-(5-Phospho-D-ribosyl)glycinamide + H2O => 2 H+ + 5,6,7,8-Tetrahydrofolate + N2-Formyl-N1-(5-phospho-D-ribosyl)glycinamide  (cytosol)

23. MNXR33992
   H2O + L-Glutamate + H+ + 2,3,4,5-Tetrahydrodipicolinate => LL-2,6-Diaminoheptanedioate + 2-Oxoglutarate  (cytosol)

24. ACONT1
   Citrate <=> H2O + cis-Aconitate  (cytosol)

25. ACONT2
   cis-Aconitate + H2O <=> Isocitrate  (cytosol)

26. shikimate dehydrogenase (SHK3D)
   H+ + NADPH + 3-Dehydroshikimate => NADP+ + Shikimate  (cytosol)

27. Glycolate oxidase (nadh) (GLYCTO_syn)
   NAD+ + Glycolate => H+ + NADH + Glyoxylate  (cytosol)

28. serine-glyoxilate aminotransferase(2) (SPT_syn2)
   L-Alanine + Glyoxylate <=> Pyruvate + Glycine  (cytosol)

29. BiomassProtein
   0.0849442 L-Alanine + 0.050423 L-Arginine + 0.0405602 L-Asparagine + 0.050323 L-Aspartate + 0.00996374 L-Cysteine + 0.0556556 L-Glutamine + 0.0605881 L-Glutamate + 0.0738726 Glycine + 0.018619 L-Histidine + 0.0628011 L-Isoleucine + 0.114131 L-Leucine + 0.0418688 L-Lysine + 0.0196255 L-Methionine + 0.040158 L-Phenylalanine + 0.0513274 L-Proline + 0.0580707 L-Serine + 0.0549512 L-Threonine + 0.0154991 L-Tryptophan + 0.0291865 L-Tyrosine + 0.0674315 L-Valine + 4.32 ATP + 4.32 H2O => 4.32 ADP + 4.32 Phosphate + 4.32 H+ + Biomass Protein  (cytosol)

30. L-alanine dehydrogenase (ALAD_syn)
   H+ + NADH + Pyruvate + Ammonium => NAD+ + H2O + L-Alanine  (cytosol)

31. Acetyl-CoA ACP transacylase (ACOATA_syn)
   acyl carrier protein + Acetyl-CoA <=> CoA + Acetyl-ACP  (cytosol)

32. Glucose-6-phosphate isomerase (2) (PGI2)
   D-Glucose 6-phosphate <=> D-Fructose 6-phosphate  (cytosol)

33. protochlorophyllide oxidoreductase (POR)
   H+ + NADPH + Protochlorophyllide => NADP+ + Chlorophyllide a  (cytosol)

34. BiomassIon
   0.726986 potassium + 0.0488094 Ammonium + 0.0325395 magnesium + 0.0193863 Calcium + 0.0292857 Fe2+ + 0.0292857 Fe3+ + 0.0129242 Cu2+ + 0.0130144 Mn2+ + 0.0130157 Molybdate + 0.0130157 Co2+ + 0.0129242 Zinc + 0.0162712 Sulfate + 0.0162712 Phosphate + 0.0162712 Sodium => Biomass Ion  (cytosol)

35. dihydoorotic acid dehydrogenase (DHORD)
   O2 + (S)-Dihydroorotate <=> Hydrogen peroxide + Orotate  (cytosol)

36. threonine-phosphate synthase (THRPS)
   ATP + L-Threonine => ADP + H+ + L-Threonine O-3-phosphate  (cytosol)

37. 3-phosphoshikimate 1-carboxyvinyltransferase, irreversible (PSCVTi)
   Phosphoenolpyruvate + Shikimate 5-phosphate => Phosphate + 5-O-(1-Carboxyvinyl)-3-phosphoshikimate  (cytosol)

38. BiomassDNA
   0.260952 dATP + 0.23825 dCTP + 0.238944 dGTP + 0.261854 dTTP + 3.36 ATP + 3.36 H2O => 3.36 ADP + 3.36 Phosphate + 3.36 H+ + Diphosphate + Biomass DNA  (cytosol)

39. L-Arginine deiminase (ARGD)
   H2O + L-Arginine => Ammonium + L-Citrulline  (cytosol)

40. BiomassRNA
   2.66686 ATP + 0.259035 UTP + 0.234046 CTP + 0.250058 GTP + 2.41 H2O => 2.41 ADP + 2.41 Phosphate + 2.41 H+ + Diphosphate + Biomass RNA  (cytosol)

41. O-Acetyl-L-homoserine acetate-lyase (adding methanethiol) (METACH)
   Hydrogen sulfide + O Acetyl L homoserine => H+ + Acetate + L-Homocysteine  (cytosol)

42. BiomassLPS
   Lipid A Disaccharide => Biomass LPS  (cytosol)

43. 3-hydroxyisobutyrate dehydrogenase (HIBD_syn)
   NAD+ + 3-Hydroxy-2-methylpropanoate => H+ + NADH + (S)-Methylmalonate semialdehyde  (cytosol)

44. BiomassPigment
   0.147453 gamma-Carotene + 0.31261 beta-Carotene + 0.265419 Zeaxanthin + 0.230031 Echinenone + 0.00132253 gamma-Tocopherol + 0.0240463 alpha-Tocopherol + 0.0204399 delta-Tocopherol + 0.00132253 beta-Tocopherol => Biomass Pigment  (cytosol)

45. deoxyadenylate kinase (ADK_syn)
   ATP + dAMP <=> ADP + dADP  (cytosol)

46. glyceraldehyde-3-phosphate dehydrogenase (GAPDi)
   NAD+ + Phosphate + Glyceraldehyde 3-phosphate => H+ + NADH + 3-Phospho-D-glyceroyl phosphate  (cytosol)

47. dethiobiotin synthase (DBTSr)
   ATP + CO2 + 7,8-Diaminononanoate <=> ADP + 3 H+ + Phosphate + Dethiobiotin  (cytosol)